Organism: Rattus norvegicus
Category: Metabolic

Summary
A triglyceride (TG, triacylglycerol, TAG, or triacylglyceride) is an ester derived from glycerol and three fatty acids. Triglycerides are the main constituents of body fat in humans and other animals, as well as vegetable fat. They are also present in the blood to enable the bidirectional transference of adipose fat and blood glucose from the liver, and are a major component of human skin oils (Wikipedia). De novo biosynthesis of triglycerides is also known as the phosphatidic acid pathway, and it is mainly associated with the liver and adipose tissue. All membrane-localized enzymes are coloured dark green in the image. First, dihydroxyacetone phosphate (or glycerone phosphate) from glycolysis is used by the cytosolic enzyme glycerol-3-phosphate dehydrogenase [NAD(+)] to synthesize sn-glycerol 3-phosphate. Second, the mitochondrial outer membrane enzyme glycerol-3-phosphate acyltransferase esterifies an acyl-group to the sn-1 position of sn-glycerol 3-phosphate to form 1-acyl-sn-glycerol 3-phosphate (lysophosphatidic acid or LPA). The next three steps are localized to the endoplasmic reticulum membrane. The enzyme 1-acyl-sn-glycerol-3-phosphate acyltransferase converts LPA into phosphatidic acid (1,2-diacyl-sn-glycerol 3-phosphate) by esterifying an acyl-group to the sn-2 position of the glycerol backbone. Next, magnesium-dependent phosphatidate phosphatase catalyzes the conversion of phosphatidic acid into diacylglycerol. Last, the enzyme diacylglycerol O-acyltransferase synthesizes triacylglycerol from diacylglycerol and a fatty acyl-CoA.

Proteins
Glycerol-3-phosphate dehydrogenase [NAD(+)] (Gpd1l, D3ZAP9); Glycerol-3-phosphate acyltransferase 2, mitochondrial (Gpat2, D3ZI76); 1-acylglycerol-3-phosphate O-acyltransferase 1; Lipin 2; Diacylglycerol O-acyltransferase 1 (Dgat1, Q9ERM3)

Metabolites
Anteisotridecanoyl-CoA; Coenzyme A; DG(8:0/8:0/0:0); Dihydroxyacetone phosphate; Glycerol 3-phosphate; Hydrogen Ion; LPA(8:0/0:0); NAD; NADH; Octanoyl-CoA; PA(8:0/8:0); Phosphate; TG(8:0/8:0/a-13:0); Water

Steps
1. NADH + Dihydroxyacetone phosphate + Hydrogen Ion => NAD + Glycerol 3-phosphate; catalysed by Glycerol-3-phosphate dehydrogenase [NAD(+)], cytoplasmic (Gpd1l)
2. Octanoyl-CoA + Glycerol 3-phosphate => Coenzyme A + LPA(8:0/0:0); catalysed by Glycerol-3-phosphate acyltransferase 2, mitochondrial (Gpat2)
3. Transport: LPA(8:0/0:0) [Mitochondrial Outer Membrane] => LPA(8:0/0:0) [Endoplasmic Reticulum Membrane]
4. LPA(8:0/0:0) + Octanoyl-CoA => Coenzyme A + PA(8:0/8:0); catalysed by 1-acylglycerol-3-phosphate O-acyltransferase 1
5. PA(8:0/8:0) + Water => DG(8:0/8:0/0:0) + Phosphate; catalysed by Lipin 2
6. Anteisotridecanoyl-CoA + DG(8:0/8:0/0:0) => Coenzyme A + TG(8:0/8:0/a-13:0); catalysed by Diacylglycerol O-acyltransferase (Dgat1)

Linked pathways
Glycolysis via Dihydroxyacetone phosphate

Pathway: De Novo Triacylglycerol Biosynthesis TG(8:0/8:0/a-13:0) (SMP0106490, PW107531)